One subsystem of Clostridium spiroforme DSM 1552 (cgj-tang/MAMBO_MCMC_run), a genome-scale metabolic model of Thomasclavelia spiroformis DSM 1552: 17 reactions and 19 genes.
The model file names no subsystems; reactions are grouped by the subsystem or pathway that their identifiers have in BiGG, VMH, KEGG or MetaCyc, so a group may be only a fragment of its pathway.

1. 3-deoxy-D-arabino-heptulosonate 7-phosphate synthetase, EC 4.1.2.15
   D-Erythrose 4-phosphate + Water + Phosphoenolpyruvate => 2-Dehydro-3-deoxy-D-arabino-heptonate 7-phosphate + hydrogenphosphate  (cytosol)
   Genes: 0000000.0.peg.1635 or 0000000.0.peg.482

2. 3-dehydroquinate synthase, EC 4.2.3.4
   2-Dehydro-3-deoxy-D-arabino-heptonate 7-phosphate => 3-Dehydroquinate + hydrogenphosphate  (cytosol)
   Genes: 0000000.0.peg.1636

3. 3-dehydroquinate dehydratase, irreversible, EC 4.2.1.10
   3-Dehydroquinate => 3-Dehydroshikimate + Water  (cytosol)
   Genes: 0000000.0.peg.825

4. shikimate dehydrogenase, EC 1.1.1.25
   3-Dehydroshikimate + proton + Nicotinamide adenine dinucleotide phosphate - reduced <=> Nicotinamide adenine dinucleotide phosphate + Shikimate  (cytosol)
   Genes: 0000000.0.peg.943

5. shikimate kinase, EC 2.7.1.71
   ATP + Shikimate => ADP + proton + Shikimate 5-phosphate  (cytosol)
   Genes: 428126.7.peg.1640

6. 3-phosphoshikimate 1-carboxyvinyltransferase, EC 2.5.1.19
   Phosphoenolpyruvate + Shikimate 5-phosphate <=> 5-O-(1-Carboxyvinyl)-3-phosphoshikimate + hydrogenphosphate  (cytosol)
   Genes: 428126.7.peg.1637

7. chorismate synthase, EC 4.2.3.5
   5-O-(1-Carboxyvinyl)-3-phosphoshikimate => chorismate + hydrogenphosphate  (cytosol)
   Genes: 428126.7.peg.1638

8. anthranilate synthase, EC 4.1.3.27
   chorismate + L-glutamine => anthranilate + L-glutamate(1-) + proton + pyruvate  (cytosol)
   Genes: 428126.7.peg.263 and 428126.7.peg.264

9. anthranilate phosphoribosyltransferase, EC 2.4.2.18
   anthranilate + 5-Phospho-alpha-D-ribose 1-diphosphate => Diphosphate + N-(5-Phospho-D-ribosyl)anthranilate  (cytosol)
   Genes: 428126.7.peg.265

10. phenylalanine transaminase, EC 2.6.1.58
   2-Oxoglutarate + L-phenylalanine <=> L-glutamate(1-) + keto-phenylpyruvate  (cytosol)
   Genes: 0000000.0.peg.444

11. tyrosine transaminase, EC 2.6.1.5
   2-Oxoglutarate + L-tyrosine <=> 3-(4-hydroxyphenyl)pyruvate + L-glutamate(1-)  (cytosol)
   Genes: 0000000.0.peg.444

12. chorismate mutase, EC 5.4.99.5
   chorismate => Prephenate  (cytosol)
   Genes: 428126.7.peg.1639

13. prephenate dehydrogenase, EC 1.3.1.12
   Nicotinamide adenine dinucleotide + Prephenate => 3-(4-hydroxyphenyl)pyruvate + carbon dioxide + Nicotinamide adenine dinucleotide - reduced  (cytosol)
   Genes: 428126.7.peg.173

14. PrephenateNADP+ oxidoreductase(decarboxylating), EC 1.3.1.13
   Nicotinamide adenine dinucleotide phosphate + Prephenate => 3-(4-hydroxyphenyl)pyruvate + carbon dioxide + Nicotinamide adenine dinucleotide phosphate - reduced  (cytosol)
   Genes: 0000000.0.peg.173

15. prephenate dehydratase, EC 4.2.1.51
   proton + Prephenate => carbon dioxide + Water + keto-phenylpyruvate  (cytosol)
   Genes: 428126.7.peg.1639

16. indole-3-glycerol-phosphate synthase, EC 4.1.1.48
   1-(2-Carboxyphenylamino)-1-deoxy-D-ribulose 5-phosphate + proton => C-(3-Indolyl)-glycerol 3-phosphate + carbon dioxide + Water  (cytosol)
   Genes: 428126.7.peg.1744 or 428126.7.peg.266

17. tryptophan synthase (indoleglycerol phosphate), EC 4.2.1.20
   C-(3-Indolyl)-glycerol 3-phosphate + L-serine => Glyceraldehyde 3-phosphate + Water + L-tryptophan  (cytosol)
   Genes: 428126.7.peg.268 and 428126.7.peg.269

Genes: 428126.7.peg.265, 428126.7.peg.263, 428126.7.peg.264, 428126.7.peg.1639, 428126.7.peg.1638, 0000000.0.peg.1635, 0000000.0.peg.482, 0000000.0.peg.1636, 0000000.0.peg.825, 428126.7.peg.1744, 428126.7.peg.266, 0000000.0.peg.444, 428126.7.peg.173, 0000000.0.peg.173, 428126.7.peg.1637, 0000000.0.peg.943, 428126.7.peg.1640, 428126.7.peg.268, 428126.7.peg.269

Subsystem: Tyrosine, Tryptophan, and Phenylalanine Metabolism